Pathway: Starch and sucrose metabolism - Borreliella garinii BgVir
KEGG pathway bgb00500
Organism: Borreliella garinii BgVir (Prokaryotes > Bacteria > Spirochaetota > Borreliella)
Genes are placed on KEGG's reference pathway by orthology. The organism may not use every step.
Class: Metabolism > Carbohydrate metabolism

[Reactions]
D-Glucose 1-phosphate => UDP-glucose. UTP + D-Glucose 1-phosphate <=> Diphosphate + UDP-glucose (R00289, EC 2.7.7.9). Catalysed by UTP--glucose-1-phosphate uridylyltransferase: gtaB (KK9_0209), KK9_0003.
Starch => D-Glucose 1-phosphate. Starch + Orthophosphate <=> Amylose + D-Glucose 1-phosphate (R02111, EC 2.4.1.1). Catalysed by 4-alpha-glucanotransferase: malQ (KK9_0164).
D-Glucose 1-phosphate <=> D-Glucose 6-phosphate (R08639, EC 5.4.2.2). Catalysed by phosphoglucomutase: femD (KK9_0004).
D-Glucose 6-phosphate <=> D-Fructose 6-phosphate (R00771, EC 5.3.1.9). Catalysed by glucose-6-phosphate isomerase: pgi (KK9_0764).
alpha,alpha-Trehalose => alpha,alpha'-Trehalose 6-phosphate. alpha,alpha-Trehalose + Protein N(pi)-phospho-L-histidine <=> alpha,alpha'-Trehalose 6-phosphate + Protein histidine (R02780, EC 2.7.1.201). Catalysed by sugar PTS system EIIA component: crr (KK9_0580).
Cellobiose => 6-Phospho-beta-D-glucosyl-(1,4)-D-glucose. Protein N(pi)-phospho-L-histidine + Cellobiose <=> Protein histidine + 6-Phospho-beta-D-glucosyl-(1,4)-D-glucose (R11172, EC 2.7.1.205). Catalysed by cellobiose PTS system EIIA component: KK9_2005; cellobiose PTS system EIIB component: KK9_2006; cellobiose PTS system EIIC component: KK9_2004.
Maltose => Maltose 6'-phosphate. Protein N(pi)-phospho-L-histidine + Maltose <=> Protein histidine + Maltose 6'-phosphate (R04111, EC 2.7.1.208). Catalysed by sugar PTS system EIIA component: crr; maltose/glucose PTS system EIICB component: KK9_2031, ptsG (KK9_0678), malX (KK9_0115), KK9_2032.
Maltose => D-Glucose + Amylose. Amylose + n D-Glucose <=> n Maltose (R05196, EC 2.4.1.25). Catalysed by 4-alpha-glucanotransferase: malQ.
